Fructose and mannose metabolism - Alteromonas sp. B31-7
KEGG pathway altb00051
Organism: Alteromonas sp. B31-7 (Prokaryotes > Bacteria > other Gammaproteobacteria > Alteromonas)
The steps and any description are KEGG's general ones. This genome's genes are matched to them by orthology.
Only part of this genome's gene assignments is listed here.
Class: Metabolism > Carbohydrate metabolism

[Reactions]
- D-Fructose => D-Fructose 6-phosphate. ATP + D-Fructose <=> ADP + D-Fructose 6-phosphate (R00760, EC 2.7.1.4). Catalysed by fructokinase: IUA53_00715, IUA53_18400.
- D-Fructose 6-phosphate => D-Fructose 1,6-bisphosphate. ATP + D-Fructose 6-phosphate <=> ADP + D-Fructose 1,6-bisphosphate (R00756, EC 2.7.1.11). Catalysed by 6-phosphofructokinase 1: IUA53_09245.
- alpha-D-Glucose <=> D-Fructose (R00878, EC 5.3.1.5). Catalysed by xylose isomerase: xylA (IUA53_05370).
